Glycine, serine, alanine, and threonine metabolism in Citrobacter freundii GTC 09479
Subsystem of AGORA2 Citrobacter freundii GTC 09479, a genome-scale metabolic model of Citrobacter freundii GTC 09479, version 2.01. It holds 22 reactions and 43 genes.

- O-Acetyl-L-serine + Pyrazole <=> Acetate + beta-Pyrazol-1-ylalanine + H+ in the cytosol. O3-acetyl-L-serine:pyrazole 1-(2-amino-2-carboxyethyl)transferase, encoded by WP_003020772.1.
- L-aspartate + ATP => 4-Phospho-L-aspartate + ADP in the cytosol. aspartate kinase, irreversible, encoded by 1288347.3.1447.peg or 1288347.3.2467.peg or 1288347.3.4429.peg or 1288347.3.673.peg.
- L-Aspartate 4-semialdehyde + NADP+ + phosphate <=> 4-Phospho-L-aspartate + H+ + NADPH in the cytosol. aspartate-semialdehyde dehydrogenase (EC 1.2.1.11), encoded by 1288347.3.1933_2.peg or 1288347.3.4615_2.peg. MetaNetX MNXR832.
- Choline sulfate + H2O => Choline + H+ + sulfate in the cytosol. Choline sulfate sulfohydrolase (EC 3.1.6.6), encoded by H262_RS17020 or JMV71_RS00060. MetaNetX MNXR1156.
- Choline + NAD+ => betaine aldehyde + H+ + NADH in the cytosol. choline dehydrogenase (EC 1.1.1.-, 1.1.1.1), encoded by H262_RS16365 or H262_RS14290 or JMV71_RS11640 or H262_RS19585 or H262_RS20005. Rhea 33054; KEGG R08557; MetaNetX MNXR96697.
- L-homoserine + NAD+ <=> L-Aspartate 4-semialdehyde + H+ + NADH in the cytosol. homoserine dehydrogenase (NADH) (EC 1.1.1.3), encoded by 1288347.3.2467_1.peg or 1288347.3.4429_1.peg. MetaNetX MNXR3044.
- L-homoserine + NADP+ <=> L-Aspartate 4-semialdehyde + H+ + NADPH in the cytosol. homoserine dehydrogenase (NADPH) (EC 1.1.1.3), encoded by 1288347.3.2467.peg or 1288347.3.4429.peg. MetaNetX MNXR3045.
- ATP + L-homoserine => ADP + H+ + O-phosphonato-L-homoserine(2-) in the cytosol. homoserine kinase (EC 2.7.1.39), encoded by 1288347.3.2468_6.peg. Rhea 13988; KEGG R01771; MetaNetX MNXR100737.
- H2O + O-phosphonato-L-homoserine(2-) => phosphate + L-threonine in the cytosol. Threonine Synthase (EC 4.2.3.1), encoded by 1288347.3.2469.peg. KEGG R01466; MetaNetX MNXR104846.
- L-threonine => Acetaldehyde + Glycine in the cytosol. Threonine aldolase, encoded by 1288347.3.1058.peg.
- Glycine + H+ + Lipoylprotein => S-Aminomethyldihydrolipoylprotein + CO2 in the cytosol. glycine-cleavage complex (EC 1.4.4.2), encoded by H262_RS07175. MetaNetX MNXR55549.
- S-Aminomethyldihydrolipoylprotein + 5,6,7,8-Tetrahydrofolate => Dihydrolipolprotein + 5,10-Methylenetetrahydrofolate + Ammonium in the cytosol. glycine cleavage complex (EC 2.1.2.10), encoded by (H262_RS07180 and H262_RS07185) or (H262_RS03805 or purN). MetaNetX MNXR82977.
- Dihydrolipolprotein + NAD+ => H+ + Lipoylprotein + NADH in the cytosol. glycine-cleavage complex (EC 1.8.1.4), encoded by H262_RS09930 or (H262_RS07175 and H262_RS07180) or (unknown gene and H262_RS07180 and unknown gene). MetaNetX MNXR2572.
- L-serine + 5,6,7,8-Tetrahydrofolate <=> Glycine + H2O + 5,10-Methylenetetrahydrofolate in the cytosol. Glycine Hydroxymethyltransferase, Reversible (EC 2.1.2.1), encoded by 1288347.3.3733.peg. Rhea 15484; KEGG R00945; MetaNetX MNXR100142.
- Acetyl-CoA + Glycine => L-2-amino-3-oxobutanoic acid + CoA in the cytosol. glycine C-acetyltransferase irreversible, encoded by 1288347.3.1271_4.peg.
- NAD+ + L-threonine => L-2-amino-3-oxobutanoic acid + H+ + NADH in the cytosol. L-threonine dehydrogenase (EC 1.1.1.103), encoded by 1288347.3.1272.peg. MetaNetX MNXR69968.
- L-threonine => 2-Oxobutanoate + Ammonium in the cytosol. L-Threonine Deaminase (EC 4.3.1.19), encoded by 1288347.3.1349_3.peg or 1288347.3.136_2.peg or 1288347.3.2185_2.peg or 1288347.3.2755_1.peg. KEGG R00996; MetaNetX MNXR104714.
- H2O + H+ + O-Carbamoyl-L-serine <=> CO2 + 2 Ammonium + Pyruvate in the cytosol. O-carbamoyl-L-serine ammonia-lyase (decarboxylating; pyruvate-forming), encoded by WP_071593168.1 or WP_003020994.1 or WP_003034070.1.
- 3-Phospho-D-glycerate + NAD+ <=> 3-phosphonatooxypyruvate(3-) + H+ + NADH in the cytosol. 3-Phospho-D-glycerateNAD+ 2-oxidoreductase (EC 1.1.1.95), encoded by 1288347.3.3136.peg or 1288347.3.498.peg. MetaNetX MNXR4184.
- 3-phosphonatooxypyruvate(3-) + L-glutamate => 2-Oxoglutarate + O-Phospho-L-serine in the cytosol. Phosphoserine Transaminase (EC 2.6.1.52), encoded by 1288347.3.3666_2.peg. Rhea 14332; KEGG R04173; MetaNetX MNXR103225.
- H2O + O-Phospho-L-serine => phosphate + L-serine in the cytosol. Phosphoserine Phosphatase (L-Serine) (EC 3.1.3.3), encoded by 1288347.3.2095_4.peg or 1288347.3.2451_4.peg or 1288347.3.3723_6.peg. Rhea 21211; KEGG R00582; MetaNetX MNXR103260.
- D-serine => Ammonium + Pyruvate in the cytosol. d_Serine deaminase (EC 4.3.1.18), encoded by WP_003844454.1 or H262_RS17000. MetaNetX MNXR84189.